Cardiolipin Biosynthesis CL(20:4(5Z,8Z,11Z,14Z)/20:4(5Z,8Z,11Z,14Z)/22:5(4Z,7Z,10Z,13Z,16Z)/20:4(5Z,8Z,11Z,14Z)) (SMP0029713, PW030590)

Organism: Homo sapiens
Category: Metabolite Pathway / Metabolic

Description
Cardiolipin (CL) is an important component of the inner mitochondrial membrane where it constitutes about 20% of the total lipid composition. It is essential for the optimal function of numerous enzymes that are involved in mitochondrial energy metabolism. (Wikipedia) Cardiolipin biosynthesis occurs mainly in the mitochondria, but there also exists an alternative synthesis route for CDP-diacylglycerol that takes place in the endoplasmic reticulum. This second route may supplement this pathway. All membrane-localized enzymes are coloured dark green in the image. First, dihydroxyacetone phosphate (or glycerone phosphate) from glycolysis is used by the cytosolic enzyme glycerol-3-phosphate dehydrogenase [NAD(+)] to synthesize sn-glycerol 3-phosphate. Second, the mitochondrial outer membrane enzyme glycerol-3-phosphate acyltransferase esterifies an acyl-group to the sn-1 position of sn-glycerol 3-phosphate to form 1-acyl-sn-glycerol 3-phosphate (lysophosphatidic acid or LPA). Third, the enzyme 1-acyl-sn-glycerol-3-phosphate acyltransferase converts LPA into phosphatidic acid (PA or 1,2-diacyl-sn-glycerol 3-phosphate) by esterifying an acyl-group to the sn-2 position of the glycerol backbone. PA is then transferred to the inner mitochondrial membrane to continue cardiolipin synthesis. Fourth, magnesium-dependent phosphatidate cytidylyltransferase catalyzes the conversion of PA into CDP-diacylglycerol. Fifth, CDP-diacylglycerol--glycerol-3-phosphate 3-phosphatidyltransferase synthesizes phosphatidylglycerophosphate (PGP). Sixth, phosphatidylglycerophosphatase and protein-tyrosine phosphatase dephosphorylates PGP to form phosphatidylglycerol (PG). Last, cardiolipin synthase catalyzes the synthesis of cardiolipin by transferring a phosphatidyl group from a second CDP-diacylglycerol to PG. It requires a divalent metal cation cofactor.

Steps
1. NADH + Dihydroxyacetone phosphate + Hydrogen Ion => NAD + Glycerol 3-phosphate; catalysed by Glycerol-3-phosphate dehydrogenase [NAD(+)], cytoplasmic (GPD1)
2. Arachidonyl-CoA + Glycerol 3-phosphate => Coenzyme A + LPA(20:4(5Z,8Z,11Z,14Z)/0:0); catalysed by Glycerol-3-phosphate acyltransferase 1, mitochondrial (GPAM)
3. LPA(20:4(5Z,8Z,11Z,14Z)/0:0) + Arachidonyl-CoA => Coenzyme A + PA(20:4(5Z,8Z,11Z,14Z)/20:4(5Z,8Z,11Z,14Z)); catalysed by 1-acyl-sn-glycerol-3-phosphate acyltransferase epsilon (AGPAT5)
4. Cytidine triphosphate + PA(20:4(5Z,8Z,11Z,14Z)/20:4(5Z,8Z,11Z,14Z)) => Pyrophosphate + CDP-DG(20:4(5Z,8Z,11Z,14Z)/20:4(5Z,8Z,11Z,14Z)); catalysed by Phosphatidate cytidylyltransferase 2 (CDS2); EC 2.7.7.41
5. CDP-DG(20:4(5Z,8Z,11Z,14Z)/20:4(5Z,8Z,11Z,14Z)) + Glycerol 3-phosphate => Cytidine monophosphate + PGP(20:4(5Z,8Z,11Z,14Z)/20:4(5Z,8Z,11Z,14Z)); catalysed by CDP-diacylglycerol--glycerol-3-phosphate 3-phosphatidyltransferase, mitochondrial (PGS1); EC 2.7.8.5
6. Water + PGP(20:4(5Z,8Z,11Z,14Z)/20:4(5Z,8Z,11Z,14Z)) => Phosphate + PG(20:4(5Z,8Z,11Z,14Z)/20:4(5Z,8Z,11Z,14Z)); catalysed by Phosphatidylglycerophosphatase and protein-tyrosine phosphatase 1 (PTPMT1)
7. CDP-DG(22:5(4Z,7Z,10Z,13Z,16Z)/20:4(5Z,8Z,11Z,14Z)) + PG(20:4(5Z,8Z,11Z,14Z)/20:4(5Z,8Z,11Z,14Z)) => Cytidine monophosphate + CL(20:4(5Z,8Z,11Z,14Z)/20:4(5Z,8Z,11Z,14Z)/22:5(4Z,7Z,10Z,13Z,16Z)/20:4(5Z,8Z,11Z,14Z)); catalysed by Cardiolipin synthase (CRLS1)

Linked pathways
Glycolysis via Dihydroxyacetone phosphate

Proteins
Phosphatidate cytidylyltransferase 2 (CDS2, O95674); Cardiolipin synthase (CRLS1, Q9UJA2); CDP-diacylglycerol--glycerol-3-phosphate 3-phosphatidyltransferase, mitochondrial (PGS1, Q32NB8); Glycerol-3-phosphate acyltransferase 1, mitochondrial (GPAM, Q9HCL2); Glycerol-3-phosphate dehydrogenase [NAD(+)], cytoplasmic (GPD1, P21695); Phosphatidylglycerophosphatase and protein-tyrosine phosphatase 1 (PTPMT1, Q8WUK0); 1-acyl-sn-glycerol-3-phosphate acyltransferase epsilon (AGPAT5, Q9NUQ2)

Metabolites
Arachidonyl-CoA; CDP-DG(20:4(5Z,8Z,11Z,14Z)/20:4(5Z,8Z,11Z,14Z)); CDP-DG(22:5(4Z,7Z,10Z,13Z,16Z)/20:4(5Z,8Z,11Z,14Z)); CL(20:4(5Z,8Z,11Z,14Z)/20:4(5Z,8Z,11Z,14Z)/22:5(4Z,7Z,10Z,13Z,16Z)/20:4(5Z,8Z,11Z,14Z)); Coenzyme A; Cytidine monophosphate; Cytidine triphosphate; Dihydroxyacetone phosphate; Glycerol 3-phosphate; Hydrogen Ion; LPA(20:4(5Z,8Z,11Z,14Z)/0:0); NAD; NADH; PA(20:4(5Z,8Z,11Z,14Z)/20:4(5Z,8Z,11Z,14Z)); PG(20:4(5Z,8Z,11Z,14Z)/20:4(5Z,8Z,11Z,14Z)); PGP(20:4(5Z,8Z,11Z,14Z)/20:4(5Z,8Z,11Z,14Z)); Phosphate; Pyrophosphate; Water

References
PMID 16678169, PMID 21173190, PMID 22409430, PMID 18238778, PMID 16460752, PMID 24549054, PMID 7772607, PMID 14702039, PMID 17974005